Cardiolipin Biosynthesis CL(18:2(9Z,12Z)/20:4(5Z,8Z,11Z,14Z)/22:5(7Z,10Z,13Z,16Z,19Z)/20:5(5Z,8Z,11Z,14Z,17Z)) (PW302027)

Organism: Mus musculus
Category: Metabolic
Propagated by homology from PW219979

Description:
Cardiolipin (CL) is an important component of the inner mitochondrial membrane where it constitutes about 20% of the total lipid composition. It is essential for the optimal function of numerous enzymes that are involved in mitochondrial energy metabolism (Wikipedia). Cardiolipin biosynthesis occurs mainly in the mitochondria, but there also exists an alternative synthesis route for CDP-diacylglycerol that takes place in the endoplasmic reticulum. This second route may supplement this pathway. All membrane-localized enzymes are coloured dark green in the image. First, dihydroxyacetone phosphate (or glycerone phosphate) from glycolysis is used by the cytosolic enzyme glycerol-3-phosphate dehydrogenase [NAD(+)] to synthesize sn-glycerol 3-phosphate. Second, the mitochondrial outer membrane enzyme glycerol-3-phosphate acyltransferase esterifies an acyl-group to the sn-1 position of sn-glycerol 3-phosphate to form 1-acyl-sn-glycerol 3-phosphate (lysophosphatidic acid or LPA). Third, the enzyme 1-acyl-sn-glycerol-3-phosphate acyltransferase converts LPA into phosphatidic acid (PA or 1,2-diacyl-sn-glycerol 3-phosphate) by esterifying an acyl-group to the sn-2 position of the glycerol backbone. PA is then transferred to the inner mitochondrial membrane to continue cardiolipin synthesis. Fourth, magnesium-dependent phosphatidate cytidylyltransferase catalyzes the conversion of PA into CDP-diacylglycerol. Fifth, CDP-diacylglycerol--glycerol-3-phosphate 3-phosphatidyltransferase synthesizes phosphatidylglycerophosphate (PGP). Sixth, phosphatidylglycerophosphatase and protein-tyrosine phosphatase dephosphorylates PGP to form phosphatidylglycerol (PG). Last, cardiolipin synthase catalyzes the synthesis of cardiolipin by transferring a phosphatidyl group from a second CDP-diacylglycerol to PG. It requires a divalent metal cation cofactor.

Reactions among these elements:
1. Dihydroxyacetone phosphate + NADH => Glycerol 3-phosphate + NAD; catalyst: Glycerol-3-phosphate dehydrogenase [NAD(+)], cytoplasmic (Gpd1)
2. Linoleoyl-CoA + Glycerol 3-phosphate => Coenzyme A + LysoPA(18:2(9Z,12Z)/0:0); catalyst: Glycerol-3-phosphate acyltransferase (Gpam), glycerol-3-phosphate acyltransferase
3. LysoPA(18:2(9Z,12Z)/0:0) + Arachidonyl-CoA => PA(18:2(9Z,12Z)/20:4(5Z,8Z,11Z,14Z)) + Coenzyme A; catalyst: 1-Acyl-sn-glycerol-3-phosphate acyltransferase epsilon (Agpat5)
4. Cytidine triphosphate + PA(18:2(9Z,12Z)/20:4(5Z,8Z,11Z,14Z)) => Pyrophosphate + CDP-DG(18:2(9Z,12Z)/20:4(5Z,8Z,11Z,14Z)); catalyst: Phosphatidate cytidylyltransferase 2 (Cds2)
5. CDP-DG(18:2(9Z,12Z)/20:4(5Z,8Z,11Z,14Z)) + Glycerol 3-phosphate => PGP(18:2(9Z,12Z)/20:4(5Z,8Z,11Z,14Z)) + Cytidine monophosphate; catalyst: CDP-diacylglycerol--glycerol-3-phosphate 3-phosphatidyltransferase, mitochondrial (Pgs1)

Proteins:
Glycerol-3-phosphate dehydrogenase [NAD(+)], cytoplasmic (Gpd1, P13707); Glycerol-3-phosphate dehydrogenase [NAD(+)], cytoplasmic (Gpd1, Q5DTS5); 1-Acyl-sn-glycerol-3-phosphate acyltransferase epsilon (Agpat5, Q9D1E8); 1-acyl-sn-glycerol-3-phosphate acyltransferase epsilon (Agpat5, Q8CGN6); Phosphatidate cytidylyltransferase 2 (Cds2, Q99L43); Phosphatidate cytidylyltransferase 2 (Cds2, Q6NSU1); CDP-diacylglycerol--glycerol-3-phosphate 3-phosphatidyltransferase, mitochondrial (Pgs1, Q8BHF7); CDP-diacylglycerol--glycerol-3-phosphate 3-phosphatidyltransferase, mitochondrial (Pgs1, Q8R4R7); Phosphatidylglycerophosphatase and protein-tyrosine phosphatase 1 (Ptpmt1, Q66GT5); Phosphatidylglycerophosphatase and protein-tyrosine phosphatase 1 (Ptpmt1, Q9D622); Glycerol-3-phosphate acyltransferase; Cardiolipin synthase

Genes in the diagram:
Gpam, Crls1

Metabolites:
Arachidonyl-CoA; CDP-DG(18:2(9Z,12Z)/20:4(5Z,8Z,11Z,14Z)); Coenzyme A; Cytidine monophosphate; Cytidine triphosphate; Dihydroxyacetone phosphate; Glycerol 3-phosphate; Hydrogen Ion; Linoleoyl-CoA; LysoPA(18:2(9Z,12Z)/0:0); NAD; NADH; PA(18:2(9Z,12Z)/20:4(5Z,8Z,11Z,14Z)); PG(16:0/16:0); PGP(18:2(9Z,12Z)/20:4(5Z,8Z,11Z,14Z)); Phosphate; Pyrophosphate; Water